One subsystem of universe_draft (cdanielmachado/carveme), a genome-scale metabolic model of an organism or community that the file does not name: 3 reactions.
The model file names no subsystems; reactions are grouped by the subsystem or pathway that their identifiers have in BiGG, VMH, KEGG or MetaCyc, so a group may be only a fragment of its pathway.

1. ARAB1D1, EC 1.1.1.116, 1.1.1.117
   Nicotinamide adenine dinucleotide + D Arabinose <=> H+ + Nicotinamide adenine dinucleotide - reduced + D Arabinono 1 4 lactone  (cytosol)

2. D arabinono 1 4 lactone oxidase, EC 1.1.3.37
   O2 + D Arabinono 1 4 lactone <=> Hydrogen peroxide + D erythro Ascorbate  (cytosol)

3. D arabinose 1 dehydrogenase  NADP, EC 1.1.1.117
   Nicotinamide adenine dinucleotide phosphate + D Arabinose <=> H+ + Nicotinamide adenine dinucleotide phosphate - reduced + D Arabinono 1 4 lactone  (cytosol)

Subsystem: Arabinose Metabolism